AGORA 1.03 Prevotella nanceiensis DSM 19126: Pyrimidine synthesis
Organism: Prevotella nanceiensis DSM 19126
14 reactions and 16 genes.

1. Carbamoyl-Phosphate Synthase (Glutamine-Hydrolysing), EC 6.3.5.5
   2 ATP + L-glutamine + H2O + Bicarbonate -> 2 ADP + Carbamoyl phosphate + L-glutamate(1-) + 2 H+ + phosphate  (cytosol)
   Genes: 1122988.3.peg.105 or 1122988.3.peg.106

2. aspartate carbamoyltransferase, EC 2.1.3.2
   L-aspartate(1-) + Carbamoyl phosphate -> N-Carbamoyl-L-aspartate + H+ + phosphate  (cytosol)
   Genes: 1122988.3.peg.609

3. Dihydroorotase, EC 3.5.2.3
   (S)-dihydroorotate + H2O <-> N-Carbamoyl-L-aspartate + H+  (cytosol)
   Genes: 1122988.3.peg.1457

4. CTP Synthase (Glutamine), EC 6.3.4.2
   ATP + L-glutamine + H2O + UTP -> ADP + CTP + L-glutamate(1-) + 2 H+ + phosphate  (cytosol)
   Genes: 1122988.3.peg.440

5. dihydoorotic acid dehydrogenase (quinone8)
   (S)-dihydroorotate + Ubiquinone-8 -> Orotate + Ubiquinol-8  (cytosol)
   Genes: 1122988.3.peg.250 or 1122988.3.peg.251

6. Orotidine-5-phosphate pyrophosphate phosphoribosyltransferase
   Orotate + 5-Phospho-alpha-D-ribose 1-diphosphate -> Orotidine 5-phosphate + Diphosphate  (cytosol)
   Genes: 1122988.3.peg.1230

7. Orotidine-5-Phosphate Decarboxylase, EC 4.1.1.23
   H+ + Orotidine 5-phosphate -> CO2 + UMP  (cytosol)
   Genes: 1122988.3.peg.146

8. dihydroorotic acid (menaquinone-8)
   (S)-dihydroorotate + Menaquinone 8 -> Menaquinol 8 + Orotate  (cytosol)
   Genes: 1122988.3.peg.250 or 1122988.3.peg.251

9. thymidine kinase GTPThymidine
   GTP + Thymidine -> dTMP + GDP + H+  (cytosol)

10. Uridine Kinase (ATP:Uridine), EC 2.7.1.213, 2.7.1.48
   ATP + Uridine -> ADP + H+ + UMP  (cytosol)
   Genes: g.29667.CDS.1537 or g.29667.CDS.171

11. uridine kinase (GTP:Uridine), EC 2.7.1.48
   GTP + Uridine -> GDP + H+ + UMP  (cytosol)
   Genes: g.29667.CDS.1537 or g.29667.CDS.171

12. Urik3, EC 2.7.1.48
   ITP(3-) + Uridine -> H+ + IDP(3-) + UMP  (cytosol)
   Genes: g.29667.CDS.171 or g.29667.CDS.1537

13. uridine kinase (dTTP:Uridine)
   dTTP + Uridine -> dTDP + H+ + UMP  (cytosol)

14. yUMP synthetase
   alpha-D-Ribose 5-phosphate + uracil <-> H2O + Pseudouridine 5-phosphate  (cytosol)
   Genes: (g.29667.CDS.139 and g.29667.CDS.1810) or unknown genes and g.29667.CDS.329 and g.29667.CDS.1216 and g.29667.CDS.2051 and unknown gene)